AA4 (Toepfer-Lab/C7-maize-syncom): Alanine and Aspartate Metabolism
Organism: an organism or community that the file does not name
9 reactions and 15 genes.
The model file names no subsystems; reactions are grouped by the subsystem or pathway that their identifiers have in BiGG, VMH, KEGG or MetaCyc, so a group may be only a fragment of its pathway.

1. Alanine racemase (ALAR), EC 5.1.1.1
   L-Alanine <=> D-Alanine  (cytosol)
   Genes: WP_014168212.1 or WP_025203876.1 or WP_079231688.1

2. D-Amino acid dehydrogenase (DAAD), EC 1.4.99.1
   D-Alanine + FAD + H2O => FADH2 + Ammonium + Pyruvate  (cytosol)
   Genes: WP_020883441.1

3. L-alanine transaminase (ALATA_L), EC 2.6.1.2
   2-Oxoglutarate + L-Alanine <=> L-Glutamate + Pyruvate  (cytosol)
   Genes: WP_014171002.1 or WP_025203511.1

4. Aspartate transaminase (ASPTA), EC 2.6.1.1
   2-Oxoglutarate + L-Aspartate <=> L-Glutamate + Oxaloacetate  (cytosol)
   Genes: WP_020884809.1 or WP_025204683.1 or WP_032679391.1

5. Aspartate racemase (ASPR), EC 5.1.1.13
   D-Aspartate <=> L-Aspartate  (cytosol)
   Genes: WP_049023260.1

6. Asparagine synthase (glutamine-hydrolysing) (ASNS1), EC 6.3.5.4
   L-Aspartate + ATP + L-Glutamine + H2O => AMP + L-Asparagine + L-Glutamate + H+ + Diphosphate  (cytosol)
   Genes: WP_079231276.1

7. L-asparaginase (ASNN), EC 3.5.1.1, 3.5.1.38, 3.5.5.4
   L-Asparagine + H2O => L-Aspartate + Ammonium  (cytosol)
   Genes: WP_020884438.1 or WP_032670657.1

8. Asparagine synthetase (ASNS2), EC 6.3.1.1, 6.3.5.4
   L-Aspartate + ATP + Ammonium => AMP + L-Asparagine + H+ + Diphosphate  (cytosol)
   Genes: WP_020882768.1 or WP_079231276.1

9. L-aspartase (ASPT), EC 4.3.1.1
   L-Aspartate => Fumarate + Ammonium  (cytosol)
   Genes: WP_020882968.1

Genes: WP_014168212.1, WP_025203876.1, WP_079231688.1, WP_014171002.1, WP_025203511.1, WP_020884438.1, WP_032670657.1, WP_079231276.1, WP_020882768.1, WP_049023260.1, WP_020882968.1, WP_020884809.1, WP_025204683.1, WP_032679391.1, WP_020883441.1